Lysine biosynthesis in [Clostridium] innocuum (metagenomic species pangenome msp_0103)
Subsystem of Gut microbiome atlas model msp_0103, a genome-scale metabolic model of [Clostridium] innocuum (metagenomic species pangenome msp_0103). It holds 14 reactions.
The model file names no subsystems; reactions are grouped by the subsystem or pathway that their identifiers have in BiGG, VMH, KEGG or MetaCyc, so a group may be only a fragment of its pathway.

1. L-2-Aminoadipate:2-oxoglutarate aminotransferase (rxn01423), EC 2.6.1.39
   2-Oxoglutarate + L-2-Aminoadipate <=> L-Glutamate + 2-Oxoadipate  (cytosol)

2. Acetyl-L,L-diaminopimelate aminotransferase (rxn03086), EC 2.6.1.-
   2-Oxoglutarate + N-acetyl-LL-2,6-diaminopimelate <=> L-Glutamate + L-2-Acetamido-6-oxopimelate  (cytosol)

3. N-Succinyl-L-2,6-diaminoheptanedioate:2-ocoglytarate (rxn03087), EC 2.6.1.17
   2-Oxoglutarate + N-Succinyl-L-2,6-diaminopimelate <=> L-Glutamate + N-Succinyl-L-2-amino-6-oxopimelate  (cytosol)

4. Succinyl-CoA:2,3,4,5-tetrahydropyridine-2,6-dicarboxylate (rxn03031), EC 2.3.1.117
   CoA + N-Succinyl-L-2-amino-6-oxopimelate => H2O + Succinyl-CoA + tetrahydrodipicolinate  (cytosol)

5. 2,3,4,5-Tetrahydrodipicolinate:NAD+ oxidoreductase (rxn02928), EC 1.3.1.26
   NAD + tetrahydrodipicolinate <=> NADH + H+ + Dihydrodipicolinate  (cytosol)

6. 2,3,4,5-Tetrahydrodipicolinate:NADP+ oxidoreductase (rxn02929), EC 1.3.1.26
   NADP + tetrahydrodipicolinate <=> NADPH + H+ + Dihydrodipicolinate  (cytosol)

7. Acetyl-CoA:L-2,3,4,5-tetrahydrodipicolinate N2-acetyltransferase (rxn03030), EC 2.3.1.89
   H2O + Acetyl-CoA + tetrahydrodipicolinate <=> CoA + L-2-Acetamido-6-oxopimelate  (cytosol)

8. N6-Acetyl-LL-2,6-diaminoheptanedioate amidohydrolase (rxn01972), EC 3.5.1.47
   H2O + N-acetyl-LL-2,6-diaminopimelate => Acetate + LL-2,6-Diaminopimelate  (cytosol)

9. N-Succinyl-LL-2,6-diaminoheptanedioate amidohydrolase (rxn01973), EC 3.5.1.18
   H2O + N-Succinyl-L-2,6-diaminopimelate <=> Succinate + LL-2,6-Diaminopimelate  (cytosol)

10. LL-2,6-Diaminoheptanedioate 2-epimerase (rxn01974), EC 5.1.1.7
   LL-2,6-Diaminopimelate <=> meso-2,6-Diaminopimelate  (cytosol)

11. meso-2,6-Diaminoheptanedioate carboxy-lyase (rxn00313), EC 4.1.1.20
   H+ + meso-2,6-Diaminopimelate => CO2 + L-Lysine  (cytosol)

12. UDP-N-acetylmuramoyl-L-alanyl-D-glutamate:meso-2,6- (rxn02011), EC 6.3.2.13
   ATP + meso-2,6-Diaminopimelate + UDP-N-acetylmuramoyl-L-alanyl-D-glutamate => ADP + Phosphate + H+ + UDP-N-acetylmuramoyl-L-alanyl-D-gamma-glutamyl-meso-2-6-diaminopimelate  (cytosol)

13. UDP-N-acetylmuramoyl-L-alanyl-D-glutamyl-meso-2,6- (rxn03164), EC 6.3.2.10, 6.3.2.15
   ATP + Ala-Ala + UDP-N-acetylmuramoyl-L-alanyl-D-gamma-glutamyl-meso-2-6-diaminopimelate => ADP + Phosphate + H+ + UDP-N-acetylmuramoyl-L-alanyl-D-glutamyl-6-carboxy-L-lysyl-D-alanyl- D-alanine  (cytosol)

14. LL-2,6-diaminoheptanedioate:2-oxoglutarate aminotransferase (rxn07441), EC 2.6.1.83
   2-Oxoglutarate + LL-2,6-Diaminopimelate => H2O + L-Glutamate + H+ + tetrahydrodipicolinate  (cytosol)